Valine, leucine and isoleucine biosynthesis in Gardnerella vaginalis
Subsystem of 2702.523 (emmamglass/bacterialvaginosis_interactions), a genome-scale metabolic model of Gardnerella vaginalis. It holds 3 reactions and 3 genes.
The model file names no subsystems; reactions are grouped by the subsystem or pathway that their identifiers have in BiGG, VMH, KEGG or MetaCyc, so a group may be only a fragment of its pathway.
The model names genes by KEGG entries, such as gvg:HMPREF0421_20226. These are probably homologs, not this organism's own genes.

1. Valine--Pyruvate Aminotransferase (rxn29946_c), EC 2.6.1.66
   Pyruvate + L-Valine ⇌ L-Alanine + 3-Methyl-2-oxobutanoate  (cytosol)
   Genes: gvg:HMPREF0421_20226 or gvg:HMPREF0421_20798

2. Acetolactate Synthase (rxn27667_c), EC 2.2.1.6
   Pyruvate + H+ + 2-Oxobutyrate ⇌ CO2 + 2-Aceto-2-hydroxybutanoate  (cytosol)
   Genes: gvg:HMPREF0421_20896

3. (S)-2-acetolactate pyruvate-lyase (carboxylating) (rxn30334_c), EC 2.2.1.6, 4.1.3.18
   2 Pyruvate + H+ → CO2 + (2S)-2-hydroxy-2-methyl-3-oxobutanoate  (cytosol)
   Genes: gvg:HMPREF0421_20896

Genes: gvg:HMPREF0421_20226, gvg:HMPREF0421_20798, gvg:HMPREF0421_20896